LiL1_transposed_filled_constrained (YahyaFarooqi/AntiGEM): Amino acids and related molecules
Organism: Bacillus subtilis subsp. subtilis str. 168
10 reactions and 10 genes.
The model file names no subsystems; reactions are grouped by the subsystem or pathway that their identifiers have in BiGG, VMH, KEGG or MetaCyc, so a group may be only a fragment of its pathway.

1. ATPL arginine N phosphotransferase (ARGKr), EC 2.7.3.3
   L-Arginine + ATP → ADP + L Arginine phosphate + H+  (cytosol) Closed in the default model.

2. Tetrahydrodipicolinate acetyltransferase (APATi), EC 2.3.1.-, 2.3.1.89
   Acetyl-CoA + H2O + 2,3,4,5-Tetrahydrodipicolinate → N Acetyl L 2 amino 6 oxopimelate + CoA  (cytosol)
   Genes: dapH [BSU14180]

3. Acetyl L L diaminopimelate aminotransferase (APTA1i)
   N Acetyl L 2 amino 6 oxopimelate + L-Glutamate → N6 Acetyl LL 2 6 diaminopimelate + 2-Oxoglutarate  (cytosol)
   Genes: dapX [BSU14000]

4. N6 acetyl LL 2 6 diaminoheptanedioate amidohydrolase (ADPDA)
   N6 Acetyl LL 2 6 diaminopimelate + H2O → LL-2,6-Diaminoheptanedioate + Acetate  (cytosol)
   Genes: dapI [BSU14190]

5. Imidazole glycerol 3 phosphate synthase (IG3PS_1), EC 4.1.3.-, 2.4.2.-
   L-Glutamine + 5-[(5-phospho-1-deoxyribulos-1-ylamino)methylideneamino]-1-(5-phosphoribosyl)imidazole-4-carboxamide → 5-Amino-1-(5-Phospho-D-ribosyl)imidazole-4-carboxamide + D-erythro-1-(Imidazol-4-yl)glycerol 3-phosphate + L-Glutamate + 2 H+  (cytosol)
   Genes: hisF [BSU34870]

6. Imidazoleglycerol phosphate dehydratase (IGPDH_1), EC 4.2.1.19
   D-erythro-1-(Imidazol-4-yl)glycerol 3-phosphate + H+ → H2O + 3-(Imidazol-4-yl)-2-oxopropyl phosphate  (cytosol)
   Genes: hisB [BSU34900]

7. Histidinol phosphate transaminase (HSTPTr), EC 2.6.1.9
   L-Glutamate + 3-(Imidazol-4-yl)-2-oxopropyl phosphate → 2-Oxoglutarate + H+ + L-Histidinol phosphate  (cytosol)
   Genes: hisH [BSU34890] or hisC [BSU22620]

8. Ornithine transacetylase (ORNTAC_1), EC 2.3.1.35
   N2-Acetyl-L-ornithine + L-Glutamate → N-Acetyl-L-glutamate + L Ornithine  (cytosol)
   Genes: argJ [BSU11200]

9. Ornithine carbamoyltransferase (OCBT_1), EC 2.1.3.3
   Carbamoyl phosphate + L Ornithine → L-Citrulline + H+ + Phosphate  (cytosol)
   Genes: argF [BSU11250]

10. Phosphoribosyl AMP cyclohydrolase (PRAMPC_1), EC 3.5.4.19
   H2O + H+ + 1-(5-Phosphoribosyl)-AMP → 1-(5-Phosphoribosyl)-5-[(5-phosphoribosylamino)methylideneamino]imidazole-4-carboxamide  (cytosol)
   Genes: hisIE [BSU34860]